One subsystem of Path2Models BMID000000141530, a genome-scale metabolic model of Arthrobacter chlorophenolicus (strain A6 / ATCC 700700 / DSM 12829 / JCM 12360): 95 reactions and 125 genes.
The model assigns no subsystems; reactions are grouped by the KEGG pathway of their KEGG reaction, so a group may be only a fragment of its pathway. Arrows are two-way because the pipeline did not curate directions.

1. ATP:pyruvate 2-O-phosphotransferase, EC 2.7.1.40
   pyruvate + ATP <=> H(+) + ADP + phosphoenolpyruvate  (intracellular)
   Genes: Achl_1688 or Achl_2149 or Achl_0121 or Achl_0605 or Achl_2080 or Achl_3615 or MetaCyc_GH1A_1724_MONOMER
   KEGG R00200

2. GTP:pyruvate 2-O-phosphotransferase, EC 2.7.1.40
   H(+) + pyruvate + GTP <=> H(+) + GDP(2-) + phosphoenolpyruvate  (intracellular)
   Genes: Achl_1688 or Achl_2149
   KEGG R00430

3. 2'-Deoxyguanosine 5'-diphosphate:oxidized-thioredoxin 2'-oxidoreductase, EC 1.17.4.1
   thioredoxin + GDP(2-) <=> thioredoxin disulfide + H2O + dGDP  (intracellular)
   Genes: Achl_2116 or Achl_2117
   KEGG R02019

4. ATP:dGMP phosphotransferase, EC 2.7.4.12, 2.7.4.8
   dGDP + ADP <=> ATP + dGMP(2-)  (intracellular)
   Genes: Achl_1996
   KEGG R02090

5. 2'-Deoxyguanosine 5'-monophosphate phosphohydrolase, EC 3.1.3.2, 3.1.3.31, 3.1.3.5, 3.1.3.6, 3.6.1.11
   H2O + dGMP(2-) <=> 2'-deoxyguanosine + phosphate  (intracellular)
   Genes: Achl_0825 or Achl_4221
   KEGG R01968

6. Deoxyguanosine:orthophosphate ribosyltransferase, EC 2.4.2.1, 2.4.2.4
   guanine + 2-deoxy-alpha-D-ribose 1-phosphate(2-) <=> 2'-deoxyguanosine + phosphate  (intracellular)
   Genes: Achl_1308
   KEGG R01969

7. dGTP triphosphohydrolase, EC 3.1.5.1
   H2O + dGTP(3-) <=> H(+) + triphosphate(4-) + 2'-deoxyguanosine  (intracellular)
   Genes: Achl_1373 or MetaCyc_GH1A_1397_MONOMER
   KEGG R01856

8. ATP:deoxyguanosine 5'-phosphotransferase, EC 2.7.1.113, 2.7.1.74
   H(+) + dGMP(2-) + ADP <=> ATP + 2'-deoxyguanosine  (intracellular)
   Genes: Achl_0825 or Achl_4221
   KEGG R01967

9. 2'-Deoxyguanosine 5'-triphosphate diphosphohydrolase, EC 3.5.4.25, 3.6.1.-, 3.6.1.19, 3.6.1.23, 3.6.1.55, 3.6.1.56
   H2O + dGTP(3-) <=> H(+) + diphosphate(3-) + dGMP(2-)  (intracellular)
   Genes: Achl_2312
   KEGG R01855

10. 5-phosphoribosylamine:diphosphate phospho-alpha-D-ribosyltransferase (glutamate-amidating), EC 2.4.2.14
   H2O + L-glutamine zwitterion + 5-phosphoribosyl diphosphate <=> diphosphate(3-) + 5-phosphonato-D-ribosylaminium(1-) + L-glutamate  (intracellular)
   Genes: Achl_3474 or MetaCyc_GH1A_3532_MONOMER
   KEGG R01072

11. Xanthosine-5'-phosphate:L-glutamine amido-ligase (AMP-forming), EC 6.3.4.1, 6.3.5.2
   H2O + 5'-xanthylate(2-) + ATP + L-glutamine zwitterion <=> 2 H(+) + diphosphate(3-) + GMP(3-) + AMP + L-glutamate  (intracellular)
   Genes: Achl_1315 or Achl_2576 or MetaCyc_GH1A_21_MONOMER or MetaCyc_GH1A_1339_MONOMER or MetaCyc_GH1A_2073_MONOMER or MetaCyc_GH1A_2629_MONOMER or MetaCyc_GH1A_3582_MONOMER
   KEGG R01231

12. 5'-Phosphoribosylformylglycinamide:L-glutamine amido-ligase (ADP-forming), EC 6.3.5.3
   H2O + ATP + L-glutamine zwitterion + N(2)-formyl-N(1)-(5-phospho-D-ribosyl)glycinamide(2-) <=> H(+) + 2-(Formamido)-N1-(5-prime-phosphoribosyl)acetamidine + ADP + L-glutamate + phosphate  (intracellular)
   Genes: Achl_0678 or Achl_0679 or Achl_0680 or MetaCyc_GH1A_687_MONOMER or MetaCyc_GH1A_685_MONOMER or MetaCyc_GH1A_686_MONOMER
   KEGG R04463

13. 2-(Formamido)-N1-(5-phosphoribosyl)acetamidine cyclo-ligase (ADP-forming), EC 6.3.3.1
   H(+) + ATP + 2-(Formamido)-N1-(5-prime-phosphoribosyl)acetamidine <=> H(+) + 5-amino-1-(5-phosphonato-D-ribosyl)imidazol-3-ium + ADP + phosphate  (intracellular)
   Genes: Achl_3475 or MetaCyc_GH1A_3533_MONOMER
   KEGG R04208

14. 5-amino-1-(5-phospho-D-ribosyl)imidazole:carbon-dioxide ligase (ADP-forming), EC 6.3.4.18
   2 H(+) + 5-carboxylatoamino-1-(5-O-phosphonato-D-ribosyl)imidazole(3-) + ADP + phosphate <=> ATP + 5-amino-1-(5-phosphonato-D-ribosyl)imidazol-3-ium + bicarbonate  (intracellular)
   Genes: Achl_1260 or MetaCyc_GH1A_1283_MONOMER
   KEGG R07404

15. 1-(5-phospho-D-ribosyl)-5-amino-4-imidazolecarboxylate carboxy-lyase, EC 4.1.1.21
   2 H(+) + 5-amino-1-(5-phosphonato-D-ribosyl)imidazole-4-carboxylate <=> CO(2) + 5-amino-1-(5-phosphonato-D-ribosyl)imidazol-3-ium  (intracellular)
   Genes: MetaCyc_GH1A_1282_MONOMER or MetaCyc_GH1A_1283_MONOMER
   KEGG R04209

16. Urea amidohydrolase, EC 3.5.1.5
   2 H(+) + urea + H2O <=> CO(2) + 2 NH4(+)  (intracellular)
   Genes: Achl_0390 or Achl_0391 or Achl_0392 or MetaCyc_GH1A_394_MONOMER or MetaCyc_GH1A_395_MONOMER or MetaCyc_GH1A_396_MONOMER
   KEGG R00131

17. 2-oxo-4-hydroxy-4-carboxy-5-ureidoimidazoline decarboxylase, EC 4.1.1.-, 4.1.1.n1
   H(+) + 5-hydroxy-2-oxo-4-ureido-2,5-dihydro-1H-imidazole-5-carboxylate <=> CO(2) + Allantoin  (intracellular)
   Genes: Achl_3454 or MetaCyc_GH1A_3512_MONOMER
   KEGG R06604, R06605

18. Allantoin amidohydrolase, EC 3.5.2.5
   H2O + Allantoin <=> H(+) + allantoate  (intracellular)
   Genes: Achl_3440 or MetaCyc_GH1A_3498_MONOMER
   KEGG R02424, R02425

19. Allantoate amidinohydrolase, EC 3.5.3.4
   H2O + allantoate <=> urea + (-)-ureidoglycolate  (intracellular)
   KEGG R02422

20. Ureidoglycine aminohydrolase, EC 3.5.3.-, 3.5.3.9
   H2O + (S)-2-ureidoglycine <=> NH4(+) + (-)-ureidoglycolate  (intracellular)
   Genes: Achl_3214
   KEGG R05554

21. Deoxyadenosine aminohydrolase, EC 3.5.4.17, 3.5.4.4
   H(+) + H2O + 2'-deoxyadenosine <=> NH4(+) + 2'-deoxyinosine  (intracellular)
   Genes: Achl_0997 or Achl_1218 or MetaCyc_GH1A_1016_MONOMER or MetaCyc_GH1A_1240_MONOMER or MetaCyc_GH1A_2179_MONOMER
   KEGG R02556

22. Deoxyinosine:orthophosphate ribosyltransferase, EC 2.4.2.1, 2.4.2.4
   hypoxanthine + 2-deoxy-alpha-D-ribose 1-phosphate(2-) <=> phosphate + 2'-deoxyinosine  (intracellular)
   Genes: Achl_1308
   KEGG R02748

23. Adenosine aminohydrolase, EC 3.5.4.4
   H(+) + H2O + adenosine <=> NH4(+) + inosine  (intracellular)
   Genes: Achl_0997 or Achl_1218 or MetaCyc_GH1A_1016_MONOMER or MetaCyc_GH1A_1240_MONOMER or MetaCyc_GH1A_2179_MONOMER
   KEGG R01560

24. Inosine 5'-monophosphate phosphohydrolase, EC 3.1.3.1, 3.1.3.31, 3.1.3.5
   inosine + phosphate <=> IMP(2-) + H2O  (intracellular)
   Genes: Achl_0825 or Achl_4221 or MetaCyc_GH1A_4323_MONOMER
   KEGG R01126

25. IMP:L-aspartate ligase (GDP-forming), EC 6.3.4.4
   H(+) + IMP(2-) + L-aspartate(1-) + GTP <=> 2 H(+) + GDP(2-) + N(6)-(1,2-dicarboxylatoethyl)-AMP(4-) + phosphate  (intracellular)
   Genes: Achl_0667 or MetaCyc_GH1A_674_MONOMER
   KEGG R01135

26. N6-(1,2-dicarboxyethyl)AMP AMP-lyase (fumarate-forming), EC 4.3.2.2
   AMP + fumarate(2-) <=> N(6)-(1,2-dicarboxylatoethyl)-AMP(4-)  (intracellular)
   Genes: Achl_3826 or MetaCyc_GH1A_3891_MONOMER
   KEGG R01083

27. ATP:GMP phosphotransferase, EC 2.7.4.8
   H(+) + GMP(3-) + ATP <=> GDP(2-) + ADP  (intracellular)
   Genes: Achl_1996 or MetaCyc_GH1A_2034_MONOMER
   KEGG R00332

28. polyribonucleotide:phosphate guanylyltransferase, EC 2.7.7.8
   A 3'-phosphopolynucleotide + phosphate <=> GDP(2-) + A 3'-phosphopolynucleotide  (intracellular)
   Genes: Achl_1439
   KEGG R00439

29. polyribonucleotide:phosphate adenylyltransferase, EC 2.7.7.8
   A 3'-phosphopolynucleotide + phosphate <=> A 3'-phosphopolynucleotide + ADP  (intracellular)
   Genes: Achl_1439
   KEGG R00437

30. ATP:polynucleotide adenylyltransferase, EC 2.7.7.19, 2.7.7.48, 2.7.7.6
   ATP + A 3'-phosphopolynucleotide <=> diphosphate(3-) + A 3'-phosphopolynucleotide  (intracellular)
   Genes: Achl_1995 or Achl_2655 or Achl_2696 or Achl_2697
   KEGG R00435

31. GTP:RNA guanylyltransferase (DNA-directed), EC 2.7.7.48, 2.7.7.6
   A 3'-phosphopolynucleotide + GTP <=> diphosphate(3-) + A 3'-phosphopolynucleotide  (intracellular)
   Genes: Achl_1995 or Achl_2655 or Achl_2696 or Achl_2697
   KEGG R00441

32. ATP diphosphate-lyase (cyclizing; 3',5'-cyclic-AMP-forming), EC 4.6.1.1
   ATP <=> diphosphate(3-) + 3',5'-cyclic AMP(1-)  (intracellular)
   Genes: Achl_1329 or MetaCyc_GH1A_1353_MONOMER
   KEGG R00089

33. Deoxyadenosine 5'-triphosphate:DNA deoxynucleotidyltransferase (DNA-directed), EC 2.7.7.7
   diphosphate(3-) + DNA <=> dATP + DNA  (intracellular)
   Genes: Achl_0002 or Achl_0694 or Achl_0842 or Achl_1582 or Achl_1802 or Achl_1980 or Achl_2310 or Achl_2481 or Achl_3163
   KEGG R00375

34. ATP:dADP phosphotransferase, EC 2.7.4.6
   ATP + dADP <=> dATP + ADP  (intracellular)
   Genes: Achl_2149 or Achl_1688 or MetaCyc_GH1A_2189_MONOMER
   KEGG R01137

35. dATP:pyruvate 2-O-phosphotransferase, EC 2.7.1.40
   pyruvate + dATP <=> H(+) + dADP + phosphoenolpyruvate  (intracellular)
   Genes: Achl_1688 or Achl_2149
   KEGG R01138

36. 2'-Deoxyadenosine 5'-diphosphate:oxidized-thioredoxin 2'-oxidoreductase, EC 1.17.4.1
   thioredoxin + ADP <=> thioredoxin disulfide + H2O + dADP  (intracellular)
   Genes: Achl_2116 or Achl_2117 or MetaCyc_GH1A_2154_MONOMER or MetaCyc_GH1A_2155_MONOMER or MetaCyc_GH1A_4562_MONOMER or MetaCyc_GH1A_4567_MONOMER
   KEGG R02017

37. ATP:dAMP phosphotransferase, EC 2.7.4.11, 2.7.4.3
   dADP + ADP <=> ATP + dAMP  (intracellular)
   Genes: Achl_2667
   KEGG R01547

38. 2'-Deoxyadenosine 5'-monophosphate phosphohydrolase, EC 3.1.3.5
   H2O + dAMP <=> 2'-deoxyadenosine + phosphate  (intracellular)
   Genes: Achl_0825 or Achl_4221
   KEGG R02088

39. Deoxyadenosine:orthophosphate ribosyltransferase, EC 2.4.2.1, 2.4.2.4
   adenine + 2-deoxy-alpha-D-ribose 1-phosphate(2-) <=> 2'-deoxyadenosine + phosphate  (intracellular)
   Genes: Achl_1308 or MetaCyc_GH1A_1332_MONOMER
   KEGG R02557

40. ATP:deoxyadenosine 5'-phosphotransferase, EC 2.7.1.74, 2.7.1.76
   H(+) + dAMP + ADP <=> ATP + 2'-deoxyadenosine  (intracellular)
   Genes: Achl_0825 or Achl_4221
   KEGG R02089

41. dGTP:pyruvate 2-O-phosphotransferase, EC 2.7.1.40
   pyruvate + dGTP(3-) <=> H(+) + dGDP + phosphoenolpyruvate  (intracellular)
   Genes: Achl_1688 or Achl_2149
   KEGG R01858

42. ATP:dGDP phosphotransferase, EC 2.7.4.6
   H(+) + ATP + dGDP <=> dGTP(3-) + ADP  (intracellular)
   Genes: Achl_2149 or Achl_1688 or MetaCyc_GH1A_2189_MONOMER
   KEGG R01857

43. Deoxyguanosine 5'-triphosphate:DNA deoxynucleotidyltransferase (DNA-directed), EC 2.7.7.7
   diphosphate(3-) + DNA <=> dGTP(3-) + DNA  (intracellular)
   Genes: Achl_0002 or Achl_0694 or Achl_0842 or Achl_1582 or Achl_1802 or Achl_1980 or Achl_2310 or Achl_2481 or Achl_3163
   KEGG R00376

44. Xanthosine-5'-phosphate:ammonia ligase (AMP-forming), EC 6.3.4.1, 6.3.5.2
   2 H(+) + diphosphate(3-) + GMP(3-) + AMP <=> NH4(+) + 5'-xanthylate(2-) + ATP  (intracellular)
   Genes: Achl_1315 or Achl_2576 or MetaCyc_GH1A_2629_MONOMER
   KEGG R01230

45. ATP:carbamate phosphotransferase, EC 2.7.2.2
   2 H(+) + carbamoyl phosphate(2-) + ADP <=> CO(2) + NH4(+) + ATP  (intracellular)
   KEGG R00150

46. IMP:NAD+ oxidoreductase, EC 1.1.1.205
   H(+) + NADH(2-) + 5'-xanthylate(2-) <=> IMP(2-) + H2O + NAD(+)  (intracellular)
   Genes: Achl_2581 or Achl_2587 or MetaCyc_GH1A_2634_MONOMER
   KEGG R01130

47. IMP:diphosphate phospho-D-ribosyltransferase, EC 2.4.2.8
   hypoxanthine + 5-phosphoribosyl diphosphate <=> diphosphate(3-) + IMP(2-)  (intracellular)
   Genes: Achl_0311 or MetaCyc_GH1A_314_MONOMER
   KEGG R01132

48. Inosine 5'-triphosphate pyrophosphohydrolase, EC 3.6.1.-, 3.6.1.19, 3.6.1.8
   H2O + ITP(3-) <=> H(+) + diphosphate(3-) + IMP(2-)  (intracellular)
   Genes: Achl_2312
   KEGG R00720

49. IMP 1,2-hydrolase (decyclizing), EC 2.1.2.3, 3.5.4.10
   IMP(2-) + H2O <=> 5-formamido-1-(5-phospho-D-ribosyl)imidazole-4-carboxamide(2-)  (intracellular)
   Genes: Achl_1167 or MetaCyc_GH1A_1189_MONOMER
   KEGG R01127

50. 10-Formyltetrahydrofolate:5'-phosphoribosyl-5-amino-4-imidazolecarboxamide formyltransferase, EC 2.1.2.3
   10-formyltetrahydrofolate(2-) + 5-amino-1-(5-phospho-D-ribosyl)imidazole-4-carboxamide(2-) <=> 5-formamido-1-(5-phospho-D-ribosyl)imidazole-4-carboxamide(2-) + (6S)-5,6,7,8-tetrahydrofolate  (intracellular)
   Genes: Achl_1167 or Achl_1164 or Achl_2610 or MetaCyc_GH1A_1189_MONOMER
   KEGG R04560

51. 5-formaminoimidazole-4-carboxamide-1-beta-D-ribofuranosyl 5'-monophosphate synthetase, EC 6.3.4.-
   ATP + 5-amino-1-(5-phospho-D-ribosyl)imidazole-4-carboxamide(2-) + formate <=> 5-formamido-1-(5-phospho-D-ribosyl)imidazole-4-carboxamide(2-) + ADP + phosphate  (intracellular)
   Genes: Achl_1167
   KEGG R06975

52. 10-Formyltetrahydrofolate:5'-phosphoribosylglycinamide formyltransferase, EC 2.1.2.2
   H(+) + N(2)-formyl-N(1)-(5-phospho-D-ribosyl)glycinamide(2-) + (6S)-5,6,7,8-tetrahydrofolate <=> 10-formyltetrahydrofolate(2-) + N(1)-(5-phospho-D-ribosyl)glycinamide(1-)  (intracellular)
   Genes: Achl_1164 or Achl_1167 or Achl_2610 or MetaCyc_GH1A_1186_MONOMER
   KEGG R04325

53. 5-Phospho-D-ribosylamine:glycine ligase (ADP-forming), EC 6.3.4.13
   H(+) + N(1)-(5-phospho-D-ribosyl)glycinamide(1-) + ADP + phosphate <=> glycine + ATP + 5-phosphonato-D-ribosylaminium(1-)  (intracellular)
   Genes: Achl_3187 or MetaCyc_GH1A_3245_MONOMER
   KEGG R04144

54. 5'-Inosinate phosphoribohydrolase, EC 3.2.2.12
   hypoxanthine + D-ribose 5-phosphate <=> IMP(2-) + H2O  (intracellular)
   Genes: Achl_0311
   KEGG R01128

55. XMP:pyrophosphate phosphoribosyltransferase, EC 2.4.2.22, 2.4.2.8
   9H-xanthine + 5-phosphoribosyl diphosphate <=> diphosphate(3-) + 5'-xanthylate(2-)  (intracellular)
   Genes: Achl_0311
   KEGG R02142

56. GMP:diphosphate 5-phospho-alpha-D-ribosyltransferase, EC 2.4.2.22, 2.4.2.7, 2.4.2.8
   guanine + 5-phosphoribosyl diphosphate <=> diphosphate(3-) + GMP(3-)  (intracellular)
   Genes: Achl_0311 or MetaCyc_GH1A_314_MONOMER
   KEGG R01229

57. Guanosine 5'-monophosphate phosphohydrolase, EC 3.1.3.1, 3.1.3.2, 3.1.3.25, 3.1.3.31, 3.1.3.5, 3.1.3.6, 3.6.1.11
   guanosine + phosphate <=> GMP(3-) + H2O  (intracellular)
   Genes: Achl_0825 or Achl_4221 or MetaCyc_GH1A_4323_MONOMER
   KEGG R01227

58. GTP diphosphohydrolase (diphosphate-forming), EC 3.5.4.25, 3.6.1.19, 3.6.1.55, 3.6.1.8, 3.6.1.9
   H2O + GTP <=> H(+) + diphosphate(3-) + GMP(3-)  (intracellular)
   Genes: Achl_2312
   KEGG R00426

59. ATP:sulfate adenylyltransferase, EC 2.7.7.4
   H(+) + ATP + sulfate <=> diphosphate(3-) + adenosine 5'-phosphosulfate  (intracellular)
   Genes: Achl_2817 or Achl_2818 or MetaCyc_GH1A_2875_MONOMER or MetaCyc_GH1A_2745_MONOMER or MetaCyc_GH1A_2874_MONOMER
   KEGG R00529

60. ATP:adenylylsulfate 3'-phosphotransferase, EC 2.7.1.25
   H(+) + 3'-phosphoadenosine-5'-phosphosulfate + ADP <=> adenosine 5'-phosphosulfate + ATP  (intracellular)
   Genes: MetaCyc_GH1A_2874_MONOMER
   KEGG R00509

61. XTP pyrophosphohydrolase, EC 3.6.1.-, 3.6.1.19
   H(+) + diphosphate(3-) + 5'-xanthylate(2-) <=> XTP(3-) + H2O  (intracellular)
   Genes: Achl_2312
   KEGG R02720

62. 2'-Deoxyinosine-5'-triphosphate pyrophosphohydrolase, EC 3.6.1.-, 3.6.1.19
   dITP + H2O <=> H(+) + diphosphate(3-) + dIMP  (intracellular)
   Genes: Achl_2312
   KEGG R03531

63. GTP diphosphate-lyase (cyclizing; 3',5'-cyclic-GMP-forming), EC 4.6.1.1, 4.6.1.2
   diphosphate(3-) + 3',5'-cyclic GMP(1-) <=> GTP  (intracellular)
   Genes: Achl_1329 or MetaCyc_GH1A_1353_MONOMER
   KEGG R00434

64. guanosine-3',5'-bis(diphosphate) 3'-diphosphohydrolase, EC 3.1.7.2
   H(+) + guanosine 3',5'-bis(diphosphate) + H2O <=> diphosphate(3-) + GDP(2-)  (intracellular)
   Genes: MetaCyc_GH1A_2065_MONOMER
   KEGG R00336

65. ATP:GDP phosphotransferase, EC 2.7.4.6, 2.7.4.8
   H(+) + GTP + ADP <=> ATP + GDP(2-)  (intracellular)
   Genes: Achl_2149 or Achl_1688
   KEGG R00330

66. GTP phosphohydrolase, EC 3.6.1.15, 3.6.1.3, 3.6.1.5, 3.6.5.-, 3.6.5.1, 3.6.5.2, 3.6.5.3, 3.6.5.4, 3.6.5.5, 3.6.5.6, 3.6.5.n1
   H(+) + H2O + GTP <=> H(+) + GDP(2-) + phosphate  (intracellular)
   Genes: MetaCyc_GH1A_64_MONOMER or MetaCyc_GH1A_390_MONOMER or MetaCyc_GH1A_2183_MONOMER or MetaCyc_GH1A_2437_MONOMER
   KEGG R00335

67. AMP:diphosphate phospho-D-ribosyltransferase, EC 2.4.2.7, 2.4.2.8
   adenine + 5-phosphoribosyl diphosphate <=> diphosphate(3-) + AMP  (intracellular)
   KEGG R00190

68. Xanthosine 5'-phosphate phosphohydrolase, EC 3.1.3.5
   H2O + 5'-xanthylate(2-) <=> xanthosine + phosphate  (intracellular)
   Genes: Achl_0825 or Achl_4221 or MetaCyc_GH1A_4323_MONOMER
   KEGG R02719

69. Xanthosine:orthophosphate ribosyltransferase, EC 2.4.2.-, 2.4.2.1
   9H-xanthine + alpha-D-ribose 1-phosphate(2-) <=> xanthosine + phosphate  (intracellular)
   Genes: Achl_1308 or MetaCyc_GH1A_1332_MONOMER
   KEGG R02297

70. Xanthosine ribohydrolase, EC 3.2.2.1
   H2O + xanthosine <=> 9H-xanthine + beta-D-ribose  (intracellular)
   Genes: Achl_0185
   KEGG R02143

71. Adenosine ribohydrolase, EC 3.2.2.1, 3.2.2.7, 3.2.2.8
   H2O + adenosine <=> adenine + beta-D-ribose  (intracellular)
   Genes: Achl_0185 or Achl_1308
   KEGG R01245

72. Inosine ribohydrolase, EC 3.2.2.1, 3.2.2.2, 3.2.2.8
   H2O + inosine <=> hypoxanthine + beta-D-ribose  (intracellular)
   Genes: Achl_0185
   KEGG R01770

73. Guanosine ribohydrolase, EC 3.2.2.1, 3.2.2.2, 3.2.2.8
   H2O + guanosine <=> guanine + beta-D-ribose  (intracellular)
   Genes: Achl_0185
   KEGG R01677

74. guanosine:phosphate alpha-D-ribosyltransferase, EC 2.4.2.1, 2.4.2.15
   guanine + alpha-D-ribose 1-phosphate(2-) <=> guanosine + phosphate  (intracellular)
   Genes: Achl_1308
   KEGG R02147

75. inosine:phosphate alpha-D-ribosyltransferase, EC 2.4.2.1, 2.4.2.15, 2.4.2.44
   hypoxanthine + alpha-D-ribose 1-phosphate(2-) <=> inosine + phosphate  (intracellular)
   Genes: Achl_1308
   KEGG R01863

76. hypoxanthine:NAD+ oxidoreductase, EC 1.1.1.204, 1.17.1.4
   H2O + hypoxanthine + NAD(+) <=> H(+) + NADH(2-) + 9H-xanthine  (intracellular)
   Genes: MetaCyc_GH1A_3258_MONOMER
   KEGG R01768

77. urate,NADH:oxygen oxidoreductase (5-hydroxyisourate forming), EC 1.14.13.113
   H(+) + NADH(2-) + dioxygen + 7,9-dihydro-1H-purine-2,6,8(3H)-trione <=> 5-hydroxyisouric acid + H2O + NAD(+)  (intracellular)
   Genes: Achl_3208
   KEGG R09514

78. Urate:oxygen oxidoreductase, EC 1.7.3.3
   H2O + dioxygen + 7,9-dihydro-1H-purine-2,6,8(3H)-trione <=> 5-hydroxyisouric acid + hydrogen peroxide  (intracellular)
   Genes: Achl_3208
   KEGG R02106

79. 5-hydroxyisourate amidohydrolase, EC 3.5.2.17
   H(+) + 5-hydroxy-2-oxo-4-ureido-2,5-dihydro-1H-imidazole-5-carboxylate <=> 5-hydroxyisouric acid + H2O  (intracellular)
   Genes: Achl_3455 or MetaCyc_GH1A_3513_MONOMER
   KEGG R06601

80. Adenosine:phosphate alpha-D-ribosyltransferase, EC 2.4.2.1, 2.4.2.28
   adenosine + phosphate <=> adenine + alpha-D-ribose 1-phosphate(2-)  (intracellular)
   Genes: Achl_1308 or Achl_0185 or MetaCyc_GH1A_1332_MONOMER
   KEGG R01561

81. D-Ribose 1,5-phosphomutase, EC 5.4.2.2, 5.4.2.7
   alpha-D-ribose 1-phosphate(2-) <=> D-ribose 5-phosphate  (intracellular)
   Genes: Achl_0267
   KEGG R01057

82. ATP:D-ribose-5-phosphate diphosphotransferase, EC 2.7.6.1
   H(+) + AMP + 5-phosphoribosyl diphosphate <=> ATP + D-ribose 5-phosphate  (intracellular)
   Genes: Achl_1288 or MetaCyc_GH1A_1312_MONOMER
   KEGG R01049

83. ADP-ribose ribophosphohydrolase, EC 3.6.1.-, 3.6.1.13, 3.6.1.21, 3.6.1.53
   H2O + ADP-D-ribose <=> 2 H(+) + AMP + D-ribose 5-phosphate  (intracellular)
   Genes: Achl_1519
   KEGG R01054

84. 1-(5'-Phosphoribosyl)-5-amino-4-(N-succinocarboxamide)-imidazole AMP-lyase, EC 4.3.2.2
   (2S)-2-[5-amino-1-(5-O-phosphonato-beta-D-ribosyl)imidazole-4-carboxamido]succinate <=> 5-amino-1-(5-phospho-D-ribosyl)imidazole-4-carboxamide(2-) + fumarate(2-)  (intracellular)
   Genes: Achl_3826 or MetaCyc_GH1A_3891_MONOMER
   KEGG R04559

85. 1-(5-Phosphoribosyl)-5-amino-4-carboxyimidazole:L-aspartate ligase (ADP-forming), EC 6.3.2.6
   H(+) + (2S)-2-[5-amino-1-(5-O-phosphonato-beta-D-ribosyl)imidazole-4-carboxamido]succinate + ADP + phosphate <=> ATP + L-aspartate(1-) + 5-amino-1-(5-phosphonato-D-ribosyl)imidazole-4-carboxylate  (intracellular)
   Genes: Achl_3186 or MetaCyc_GH1A_3244_MONOMER
   KEGG R04591

86. 5-carboxyamino-1-(5-phospho-D-ribosyl)imidazole carboxymutase, EC 5.4.99.18
   5-amino-1-(5-phosphonato-D-ribosyl)imidazole-4-carboxylate <=> 5-carboxylatoamino-1-(5-O-phosphonato-D-ribosyl)imidazole(3-)  (intracellular)
   Genes: Achl_1259
   KEGG R07405

87. ATP:ADP phosphatransferase, EC 2.4.2.12, 2.7.4.6, 3.6.4.10
   ATP + ADP <=> ATP + ADP  (intracellular)
   Genes: Achl_2149 or Achl_1688
   KEGG R00124

88. ATP:AMP phosphotransferase, EC 2.7.4.3
   AMP + ATP <=> 2 ADP  (intracellular)
   Genes: Achl_2667 or MetaCyc_GH1A_2720_MONOMER
   KEGG R00127

89. ATP:IDP phosphotransferase, EC 2.7.4.6
   H(+) + ATP + IDP <=> ITP(3-) + ADP  (intracellular)
   Genes: Achl_2149
   KEGG R00722

90. guanosine 3'-diphosphate 5'-triphosphate 5'-phosphohydrolase, EC 3.6.1.11, 3.6.1.40
   2 H(+) + guanosine 3',5'-bis(diphosphate) + phosphate <=> H(+) + guanosine 3'-diphosphate 5'-triphosphate + H2O  (intracellular)
   Genes: Achl_1223 or Achl_3147
   KEGG R03409

91. ATP:GTP 3'-diphosphotransferase, EC 2.7.6.5
   H(+) + AMP + guanosine 3'-diphosphate 5'-triphosphate <=> ATP + GTP  (intracellular)
   Genes: Achl_2027 or MetaCyc_GH1A_2065_MONOMER
   KEGG R00429

92. ATP:dIDP phosphotransferase, EC 2.7.4.6
   dIDP + ATP <=> dITP + ADP  (intracellular)
   Genes: Achl_2149
   KEGG R03530

93. ATP:adenosine 5'-phosphotransferase, EC 2.7.1.20, 2.7.1.74
   H(+) + AMP + ADP <=> adenosine + ATP  (intracellular)
   Genes: Achl_0825 or Achl_4221
   KEGG R00185

94. Adenosine 5'-monophosphate phosphohydrolase, EC 3.1.3.1, 3.1.3.2, 3.1.3.31, 3.1.3.5, 3.1.3.6, 3.6.1.11, 3.6.1.5, 3.6.1.9
   adenosine + phosphate <=> AMP + H2O  (intracellular)
   Genes: Achl_0825 or Achl_4221 or MetaCyc_GH1A_4323_MONOMER
   KEGG R00183

95. ATP phosphohydrolase, EC 3.6.3.6
   H2O + ATP <=> H(+) + ADP + phosphate  (intracellular)
   Genes: MetaCyc_GH1A_4236_MONOMER or MetaCyc_GH1A_2115_MONOMER or MetaCyc_GH1A_2121_MONOMER or MetaCyc_GH1A_3087_MONOMER or MetaCyc_GH1A_3938_MONOMER or MetaCyc_GH1A_317_MONOMER
   KEGG R00086

Genes: Achl_1688, Achl_2149, Achl_0121, Achl_0605, Achl_2080, Achl_3615, MetaCyc_GH1A_1724_MONOMER, Achl_1288, MetaCyc_GH1A_1312_MONOMER, Achl_0267, Achl_2116, Achl_2117, Achl_3214, Achl_3474, MetaCyc_GH1A_3532_MONOMER, Achl_3187, MetaCyc_GH1A_3245_MONOMER, Achl_1164, Achl_1167, Achl_2610, MetaCyc_GH1A_1186_MONOMER, Achl_3475, MetaCyc_GH1A_3533_MONOMER, MetaCyc_GH1A_1189_MONOMER, Achl_3826, MetaCyc_GH1A_3891_MONOMER, Achl_3186, MetaCyc_GH1A_3244_MONOMER, Achl_1439, Achl_1329, MetaCyc_GH1A_1353_MONOMER, Achl_1995, Achl_2655, Achl_2696, Achl_2697, Achl_0002, Achl_0694, Achl_0842, Achl_1582, Achl_1802, Achl_1980, Achl_2310, Achl_2481, Achl_3163, MetaCyc_GH1A_2189_MONOMER, MetaCyc_GH1A_2154_MONOMER, MetaCyc_GH1A_2155_MONOMER, MetaCyc_GH1A_4562_MONOMER, MetaCyc_GH1A_4567_MONOMER, Achl_2667, MetaCyc_GH1A_2720_MONOMER, Achl_0667, MetaCyc_GH1A_674_MONOMER, Achl_0825, Achl_4221, MetaCyc_GH1A_4323_MONOMER, Achl_0997, Achl_1218, MetaCyc_GH1A_1016_MONOMER, MetaCyc_GH1A_1240_MONOMER, MetaCyc_GH1A_2179_MONOMER, Achl_1308, MetaCyc_GH1A_1332_MONOMER, Achl_0185, Achl_2581, Achl_2587, MetaCyc_GH1A_2634_MONOMER, Achl_1315, Achl_2576, MetaCyc_GH1A_2629_MONOMER, MetaCyc_GH1A_21_MONOMER, MetaCyc_GH1A_1339_MONOMER, MetaCyc_GH1A_2073_MONOMER, MetaCyc_GH1A_3582_MONOMER, Achl_0311, MetaCyc_GH1A_314_MONOMER, Achl_1996, MetaCyc_GH1A_2034_MONOMER, Achl_3440, MetaCyc_GH1A_3498_MONOMER, Achl_3208, Achl_0390, Achl_0391, Achl_0392, MetaCyc_GH1A_394_MONOMER, MetaCyc_GH1A_395_MONOMER, MetaCyc_GH1A_396_MONOMER, Achl_3455, MetaCyc_GH1A_3513_MONOMER, Achl_1223, Achl_3147, Achl_2027, MetaCyc_GH1A_2065_MONOMER, Achl_2817, Achl_2818, MetaCyc_GH1A_2875_MONOMER, MetaCyc_GH1A_2745_MONOMER, MetaCyc_GH1A_2874_MONOMER, Achl_0678, Achl_0679, Achl_0680, MetaCyc_GH1A_687_MONOMER, MetaCyc_GH1A_685_MONOMER, MetaCyc_GH1A_686_MONOMER, Achl_2312, Achl_1373, MetaCyc_GH1A_1397_MONOMER, Achl_1519, Achl_1260, MetaCyc_GH1A_1283_MONOMER, Achl_1259, Achl_3454, MetaCyc_GH1A_3512_MONOMER, MetaCyc_GH1A_4236_MONOMER, MetaCyc_GH1A_2115_MONOMER, MetaCyc_GH1A_2121_MONOMER, MetaCyc_GH1A_3087_MONOMER, MetaCyc_GH1A_3938_MONOMER, MetaCyc_GH1A_317_MONOMER, MetaCyc_GH1A_1282_MONOMER, MetaCyc_GH1A_64_MONOMER, MetaCyc_GH1A_390_MONOMER, MetaCyc_GH1A_2183_MONOMER, MetaCyc_GH1A_2437_MONOMER, MetaCyc_GH1A_3258_MONOMER

Subsystem: Purine metabolism